Path2Models BMID000000142251: Sulfur metabolism
Organism: Bifidobacterium bifidum BGN4
1 reaction and 1 gene.
The model assigns no subsystems; reactions are grouped by the KEGG pathway of their KEGG reaction, so a group may be only a fragment of its pathway. Arrows are two-way because the pipeline did not curate directions.

1. Succinyl-CoA:L-homoserine O-succinyltransferase, EC 2.3.1.46
   CoA + O-succinyl-L-homoserinate(1-) ⇌ L-homoserine zwitterion + succinyl-CoA(5-)  (intracellular)
   Genes: BBB_1631
   KEGG R01777